Porphyrin and chlorophyll metabolism in Clostridium sp. 28_17
Subsystem of 1896981.0 (lanl/friendlyNets), a genome-scale metabolic model of Clostridium sp. 28_17. It holds 14 reactions and 1 gene.
The model file names no subsystems; reactions are grouped by the subsystem or pathway that their identifiers have in BiGG, VMH, KEGG or MetaCyc, so a group may be only a fragment of its pathway.

1. L-Glutamate:tRNA(Glu) ligase (AMP-forming), EC 6.1.1.17, 6.1.1.24
   tRNA-Glu + ATP + L-Glutamate -> L-Glutamyl-tRNA-Glu + PPi + AMP + H+  (cytosol)
   Genes: OKZ62958.1 or OKZ62958.1

2. 5-aminolevulinate hydro-lyase (adding 5-aminolevulinate and cyclizing; porphobilinogen-forming), EC 4.2.1.24
   2 5-Aminolevulinate -> 2 H2O + H+ + Porphobilinogen  (cytosol)

3. porphobilinogen:(4-[2-carboxyethyl]-3-[carboxymethyl]pyrrol-2-yl)methyltransferase (hydrolysing), EC 2.5.1.61, 4.3.1.8
   4 Porphobilinogen + H2O -> Hydroxymethylbilane + 4 NH3  (cytosol)

4. Hydroxymethylbilane hydro-lyase(cyclizing), EC 4.2.1.75
   Hydroxymethylbilane -> UroporphyrinogenIII + H2O  (cytosol)

5. S-Adenosyl-L-methionine:uroporphyrin-III C-methyltransferase, EC 2.1.1.107
   2 S-Adenosyl-L-methionine + UroporphyrinogenIII -> 2 S-Adenosyl-homocysteine + H+ + Precorrin 2  (cytosol)

6. S-Adenosyl-L-methionine:uroporphyrin-III C-methyltransferase, EC 1.3.1.76
   Precorrin 2 + NAD -> Sirohydrochlorin + NADH + 2 H+  (cytosol)

7. S-Adenosyl-L-methionine:uroporphyrin-III C-methyltransferase, EC 4.99.1.4
   Sirohydrochlorin + Fe2+ -> 2 H+ + Siroheme  (cytosol)

8. ATP:cobinamide Cobeta-adenosyltransferase, EC 2.5.1.17
   ATP + H+ + Cobinamide -> Triphosphate + Adenosyl cobinamide  (cytosol)

9. Adenosyl cobinamide kinase, EC 2.7.1.156
   Adenosyl cobinamide + ATP -> Adenosyl cobinamide phosphate + ADP + H+  (cytosol)

10. Adenosyl cobinamide phosphate guanyltransferase, EC 2.7.7.62
   GTP + Adenosyl cobinamide phosphate -> Adenosylcobinamide-GDP + PPi + H+  (cytosol)

11. Adenosylcobalamin 5'-phosphate synthase, EC 2.7.8.26
   alpha-Ribazole + Adenosylcobinamide-GDP -> H+ + GMP + Calomide  (cytosol)

12. Nicotinate-nucleotide:dimethylbenzimidazole phospho-D-ribosyltransferase, EC 2.4.2.21
   Nicotinate ribonucleotide + Dimethylbenzimidazole -> H+ + Niacin + alpha-Ribazole 5'-phosphate  (cytosol)

13. alpha-ribazole 5-phosphate phosphatase, EC 3.1.3.73
   alpha-Ribazole 5'-phosphate + H2O -> alpha-Ribazole + Phosphate  (cytosol)

14. 7(1)-hydroxychlorophyll-a:NADP+ oxidoreductase, EC 1.1.1.294
   7(1)-Hydroxychlorophyll a + NADP -> Chlorophyll b + NADPH + H+  (cytosol)